Thiamine metabolism in Helicobacter pylori Hp H 45
Subsystem of AGORA2 Helicobacter pylori Hp H 45, a genome-scale metabolic model of Helicobacter pylori Hp H 45, version 2.01. It holds 7 reactions and 12 genes.
Reactions are grouped by the subsystem they have in other AGORA2 strains.

reaction | equation | compartment | EC | gene rule | PMID
hydroxyethylthiazole kinase | 4-Methyl-5-(2-hydroxyethyl)-thiazole + ATP -> 4-Methyl-5-(2-phosphoethyl)-thiazole + ADP + H+ | cytoplasm | 2.7.1.50 | AYS09_RS04405 or WP_001883768.1 | -
thiamine-phosphate diphosphorylase | 2-Methyl-4-amino-5-hydroxymethylpyrimidine diphosphate + 4-Methyl-5-(2-phosphoethyl)-thiazole + H+ -> Diphosphate + Thiamin monophosphate | cytoplasm | 2.5.1.3 | AYS09_RS04395 | -
Thiamine-phosphate diphosphorylase | 2-Methyl-4-amino-5-hydroxymethylpyrimidine diphosphate + 4-Methyl-5-[2-(phosphonooxy)ethyl]-1,3-thiazole-2-carboxylate + 2 H+ <-> CO2 + Diphosphate + Thiamin monophosphate | cytoplasm | - | 992050.3.899_5.peg | -
hydroxymethylpyrimidine kinase (ATP) | 4-Amino-5-hydroxymethyl-2-methylpyrimidine + ATP -> 4-Amino-2-methyl-5-phosphomethylpyrimidine + ADP + H+ | cytoplasm | 2.7.1.49 | AYS09_RS04400 | -
phosphomethylpyrimidine kinase | 4-Amino-2-methyl-5-phosphomethylpyrimidine + ATP -> 2-Methyl-4-amino-5-hydroxymethylpyrimidine diphosphate + ADP | cytoplasm | 2.7.4.7 | 992050.3.900_18.peg | -
thiazole phosphate synthesis | ATP + L-cysteine + 1-deoxy-D-xylulose 5-phosphate + L-tyrosine -> 4-Hydroxy-benzyl alcohol + 4-Methyl-5-(2-phosphoethyl)-thiazole + L-alanine + AMP + CO2 + H2O + H+ + Diphosphate | cytoplasm | - | (AYS09_RS00565 or AYS09_RS01950 or WP_001147642.1) and unknown gene and (AYS09_RS04245 or AYS09_RS06410) and unknown genes | -
Thiamin Pyrophosphokinase (Ec 2.7.6.2) | ATP + Thiamin -> AMP + H+ + Thiamine diphosphate | cytoplasm | 2.7.6.2 | AYS09_RS05780 | -